Steroid biosynthesis in Pseudomonas aeruginosa
Subsystem of Pseudomonas_aeruginosa_F63912_SEED_model (liaochen1988/Source_code_for_Pseudomonas_Metabolomics_Paper), a genome-scale metabolic model of Pseudomonas aeruginosa. It holds 3 reactions and 2 genes.
The model file names no subsystems; reactions are grouped by the subsystem or pathway that their identifiers have in BiGG, VMH, KEGG or MetaCyc, so a group may be only a fragment of its pathway.

- S-Adenosyl-L-methionine + Cycloartenol ⇌ S-Adenosyl-homocysteine + H+ + 24-Methylenecycloartanol in the cytosol_0. rxn07312 (EC 2.1.1.41), encoded by fig|287.6618.peg.355.
- S-Adenosyl-L-methionine + Zymosterol ⇌ S-Adenosyl-homocysteine + H+ + Fecosterol in the cytosol_0. S-Adenosyl-L-methionine:zymosterol C-methyltransferase (EC 2.1.1.41), encoded by fig|287.6618.peg.355.
- Squalene 2,3-oxide ⇌ Lanosterol in the cytosol_0. (S)-2,3-Epoxysqualene mutase (cyclizing, lanosterol-forming) (EC 5.4.99.7), encoded by fig|287.6618.peg.2729.

Genes: fig|287.6618.peg.355, fig|287.6618.peg.2729